Pathway: Arginine and proline metabolism - Francisella hispaniensis FSC454
KEGG pathway fhi00330
Organism: Francisella hispaniensis FSC454 (Prokaryotes > Bacteria > other Gammaproteobacteria > Francisella)
Projected from a reference pathway through KEGG orthologs, so not all of it need apply to this organism.
Class: Metabolism > Amino acid metabolism

Proline degradation, proline => glutamate (module M00970, complete in this genome)
Step 1: L-Proline => (S)-1-Pyrroline-5-carboxylate. L-Proline + Quinone <=> (S)-1-Pyrroline-5-carboxylate + Hydroquinone (R01253, EC 1.5.5.2). Catalysed by RHH-type transcriptional regulator, proline utilization regulon repressor / proline dehydrogenase / delta 1-pyrroline-5-carboxylate dehydrogenase: FSC454_04520.
Step 2: (S)-1-Pyrroline-5-carboxylate <=> L-Glutamate 5-semialdehyde. L-Glutamate 5-semialdehyde <=> (S)-1-Pyrroline-5-carboxylate + H2O (R03314). Non-enzymatic.
Step 3: L-Glutamate 5-semialdehyde => L-Glutamate. L-Glutamate 5-semialdehyde + NADP+ + H2O <=> L-Glutamate + NADPH + H+ (R13148, EC 1.2.1.88). Catalysed by RHH-type transcriptional regulator, proline utilization regulon repressor / proline dehydrogenase / delta 1-pyrroline-5-carboxylate dehydrogenase: FSC454_04520.

Further reactions
(S)-1-Pyrroline-5-carboxylate <=> L-Proline. L-Proline + NADP+ <=> (S)-1-Pyrroline-5-carboxylate + NADPH + H+ (R01251, EC 1.5.1.2). Catalysed by pyrroline-5-carboxylate reductase: FSC454_07575.
(S)-1-Pyrroline-5-carboxylate <=> L-Proline. L-Proline + NAD+ <=> (S)-1-Pyrroline-5-carboxylate + NADH + H+ (R01248, EC 1.5.1.2). Catalysed by pyrroline-5-carboxylate reductase: FSC454_07575.
L-Arginine => L-Ornithine. L-Arginine + 2 H2O <=> L-Ornithine + CO2 + 2 Ammonia (R13308, EC 3.5.3.27). Catalysed by arginine dihydrolase: FSC454_05415.
L-Glutamate 5-semialdehyde => L-Glutamate. L-Glutamate 5-semialdehyde + NAD+ + H2O <=> L-Glutamate + NADH + H+ (R00245, EC 1.2.1.88). Catalysed by RHH-type transcriptional regulator, proline utilization regulon repressor / proline dehydrogenase / delta 1-pyrroline-5-carboxylate dehydrogenase: FSC454_04520.
(S)-1-Pyrroline-5-carboxylate => L-Glutamate. (S)-1-Pyrroline-5-carboxylate + NAD+ + 2 H2O <=> L-Glutamate + NADH + H+ (R00707, EC 1.2.1.88). Catalysed by RHH-type transcriptional regulator, proline utilization regulon repressor / proline dehydrogenase / delta 1-pyrroline-5-carboxylate dehydrogenase: FSC454_04520.
L-1-Pyrroline-3-hydroxy-5-carboxylate => Hydroxyproline. Hydroxyproline + NAD+ <=> L-1-Pyrroline-3-hydroxy-5-carboxylate + NADH + H+ (R03291, EC 1.5.1.2). Catalysed by pyrroline-5-carboxylate reductase: FSC454_07575.
L-1-Pyrroline-3-hydroxy-5-carboxylate => Hydroxyproline. Hydroxyproline + NADP+ <=> L-1-Pyrroline-3-hydroxy-5-carboxylate + NADPH + H+ (R03293, EC 1.5.1.2). Catalysed by pyrroline-5-carboxylate reductase: FSC454_07575.
L-4-Hydroxyglutamate semialdehyde => L-erythro-4-Hydroxyglutamate. L-erythro-4-Hydroxyglutamate + NADH + H+ <=> L-4-Hydroxyglutamate semialdehyde + NAD+ + H2O (R05051, EC 1.2.1.88). Catalysed by RHH-type transcriptional regulator, proline utilization regulon repressor / proline dehydrogenase / delta 1-pyrroline-5-carboxylate dehydrogenase: FSC454_04520.
L-erythro-4-Hydroxyglutamate => (4R)-4-Hydroxy-2-oxoglutarate. L-erythro-4-Hydroxyglutamate + 2-Oxoglutarate <=> (4R)-4-Hydroxy-2-oxoglutarate + L-Glutamate (R05052, EC 2.6.1.1). Catalysed by aspartate aminotransferase: FSC454_04445, FSC454_08955.
L-1-Pyrroline-3-hydroxy-5-carboxylate => L-erythro-4-Hydroxyglutamate. L-1-Pyrroline-3-hydroxy-5-carboxylate + NAD+ + 2 H2O <=> L-erythro-4-Hydroxyglutamate + NADH + H+ (R04444, EC 1.2.1.88). Catalysed by RHH-type transcriptional regulator, proline utilization regulon repressor / proline dehydrogenase / delta 1-pyrroline-5-carboxylate dehydrogenase: FSC454_04520.
L-1-Pyrroline-3-hydroxy-5-carboxylate => L-erythro-4-Hydroxyglutamate. L-1-Pyrroline-3-hydroxy-5-carboxylate + NADP+ + 2 H2O <=> L-erythro-4-Hydroxyglutamate + NADPH + H+ (R04445, EC 1.2.1.88). Catalysed by RHH-type transcriptional regulator, proline utilization regulon repressor / proline dehydrogenase / delta 1-pyrroline-5-carboxylate dehydrogenase: FSC454_04520.
L-Ornithine <=> L-Proline. L-Ornithine <=> L-Proline + Ammonia (R00671, EC 4.3.1.12). Catalysed by ornithine cyclodeaminase: FSC454_07450.
Peptide => L-Proline. Peptide + H2O <=> L-Proline + Peptide (R00135, EC 3.4.11.5). Catalysed by proline iminopeptidase: FSC454_08985.

Modules complete in this genome
Proline degradation, proline => glutamate (M00970)
